One subsystem of iRS605_fixed (opencobra/m_model_collection), a genome-scale metabolic model of an organism or community that the file does not name: 9 reactions.
The model file names no subsystems; reactions are grouped by the subsystem or pathway that their identifiers have in BiGG, VMH, KEGG or MetaCyc, so a group may be only a fragment of its pathway.

reaction | equation | compartment | EC | gene rule | PMID
acetolactate synthase (Also catalyzes ACHBS) | 2 Pyruvate + H+ => (S)-2-Acetolactate + CO2 | cytosol | 2.2.1.6 | - | -
dihydroxy-acid dehydratase (2,3-dihydroxy-3-methylbutanoate) | (R)-2,3-Dihydroxy-3-methylbutanoate => H2O + 3-Methyl-2-oxobutanoate | cytosol | 4.2.1.9 | - | -
2-isopropylmalate synthase | Acetyl-CoA + H2O + 3-Methyl-2-oxobutanoate => 3-Carboxy-3-hydroxy-4-methylpentanoate + H+ + CoA | cytosol | 2.3.3.13 | - | -
valine transaminase | 2-Oxoglutarate + L-Valine <=> L-Glutamate + 3-Methyl-2-oxobutanoate | cytosol | 2.6.1.42, 2.6.1.6 | - | -
isoleucine transaminase | 2-Oxoglutarate + L-Isoleucine <=> L-Glutamate + (S)-3-Methyl-2-oxopentanoate | cytosol | 2.6.1.42 | - | -
leucine transaminase (irreversible) | 4-Methyl-2-oxopentanoate + L-Glutamate => 2-Oxoglutarate + L-Leucine | cytosol | 2.6.1.42, 2.6.1.6, 2.6.1.67 | - | -
Dihydroxy-acid dehydratase (2,3-dihydroxy-3-methylpentanoate) | (R)-2,3-Dihydroxy-3-methylpentanoate => H2O + (S)-3-Methyl-2-oxopentanoate | cytosol | 4.2.1.9 | - | -
L-threonine deaminase | L-Threonine => Ammonium + 2-Oxobutanoate | cytosol | 4.3.1.19 | - | -
2-aceto-2-hydroxybutanoate synthase | 2-Oxobutanoate + Pyruvate + H+ => (S)-2-Aceto-2-hydroxybutanoate + CO2 | cytosol | 2.2.1.6 | - | -

Subsystem: Valine, leucine, and isoleucine metabolism